SRR9220042.asm1 (Gibbons-Lab/2021_microbiome_course_data): Selenoamino acid metabolism
Organism: an organism or community that the file does not name
4 reactions and 6 genes.
The model file names no subsystems; reactions are grouped by the subsystem or pathway that their identifiers have in BiGG, VMH, KEGG or MetaCyc, so a group may be only a fragment of its pathway.

reaction | equation | compartment | EC | gene rule | PMID
Selenate adenylyltransferase | ATP + H+ + Selenate -> Adenylylselenate + Diphosphate | cytosol | 2.7.7.4 | k141_141_97 or (k141_141_98 and k141_141_99) | -
Adenylyl-selenate kinase | Adenylylselenate + ATP -> 3'-Phosphoadenylylselenate + ADP + H+ | cytosol | 2.7.1.25 | k141_141_97 or (k141_141_98 and k141_141_99) | -
O3-Acetyl-L-serine acetate-lyase (adding hydrogen sulfide), cytosol | O-Acetyl-L-serine + Selenide -> Acetate + Selenocysteine | cytosol | 2.5.1.47 | k141_296_12 or k141_296_18 | -
Selenocysteine lyase (nadph) | Nicotinamide adenine dinucleotide phosphate - reduced + Selenocysteine -> L-Alanine + Nicotinamide adenine dinucleotide phosphate + Selenide | cytosol | - | k141_78_16 | -

Genes: k141_296_12, k141_296_18, k141_141_97, k141_141_98, k141_141_99, k141_78_16